4-nitrotoluene degradation I in an organism or community that the file does not name
Subsystem of C_acetobutylicum (DriesClose/Validation-PaRMMoSaHN), a genome-scale metabolic model of an organism or community that the file does not name. It holds 5 reactions and 1 gene.

reaction | equation | compartment | EC | gene rule | PMID
rxn01032_c0: Benzaldehyde:NAD+ oxidoreductase | H2O + NAD + Benzaldehyde <-> 2 H+ + NADH + Benzoate | cytosol | 1.2.1.28 | BCPNCO_18690 | -
rxn01918_c0: Gentisate aldehyde:NAD+ oxidoreductase | H2O + NAD + Gentisate aldehyde <-> 2 H+ + NADH + Gentisate | cytosol | 1.2.1.29 | BCPNCO_18690 | -
rxn01943_c0: 4-Hydroxyphenylacetaldehyde:NAD+ oxidoreductase | H2O + NAD + 4-Hydroxyphenylacetaldehyde <-> 2 H+ + NADH + 4-Hydroxyphenylacetate | cytosol | 1.2.1.29 | BCPNCO_18690 | -
rxn02364_c0: 3,4-Dihydroxyphenylacetaldehyde:NAD+ oxidoreductase | H2O + NAD + Protocatechuatealdehyde <-> 2 H+ + NADH + Homoprotocatechuate | cytosol | 1.2.1.29 | BCPNCO_18690 | -
rxn03550_c0: p-cumic aldehyde:NAD+ oxidoreductase | H2O + NAD + Cuminaldehyde <-> 2 H+ + NADH + p-Cumate | cytosol | 1.2.1.29 | BCPNCO_18690 | -